1797112.0 (lanl/friendlyNets): Alanine, aspartate and glutamate metabolism
Organism: Olsenella sp. kh2p3
13 reactions and 20 genes.
The model file names no subsystems; reactions are grouped by the subsystem or pathway that their identifiers have in BiGG, VMH, KEGG or MetaCyc, so a group may be only a fragment of its pathway.

1. Carbon-dioxide:ammonia ligase (ADP-forming,carbamate-phosphorylating) (rxn00113_c0), EC 6.3.4.16, 6.3.4.16-
   H2O + 2 ATP + CO2 + NH3 => Carbamoylphosphate + 2 ADP + Phosphate + 3 H+  (cytosol)
   Genes: MCR5393740.1

2. L-Aspartic acid:oxygen oxidoreductase (deaminating) (rxn00262_c0), EC 1.4.3.16, 1.4.3.2
   O2 + H2O + L-Aspartate => NH3 + H2O2 + Oxaloacetate  (cytosol)
   Genes: MCR5393319.1

3. L-Aspartate:2-oxoglutarate aminotransferase (rxn00260_c0), EC 2.6.1.1
   2-Oxoglutarate + L-Aspartate <=> L-Glutamate + Oxaloacetate  (cytosol)
   Genes: MCR5392959.1 or MCR5392727.1 or MCR5392112.1 or MCR5392959.1

4. L-Alanine:2-oxoglutarate aminotransferase (rxn00191_c0), EC 2.6.1.2
   2-Oxoglutarate + L-Alanine <=> Pyruvate + L-Glutamate  (cytosol)
   Genes: MCR5392536.1

5. L-glutamine:D-fructose-6-phosphate isomerase (deaminating) (rxn00555_c0), EC 2.6.1.16
   L-Glutamine + D-fructose-6-phosphate <=> L-Glutamate + D-Glucosamine phosphate  (cytosol)
   Genes: MCR5391881.1

6. L-Glutamate:ammonia ligase (ADP-forming) (rxn00187_c0), EC 6.3.1.2
   ATP + NH3 + L-Glutamate => ADP + Phosphate + L-Glutamine + H+  (cytosol)
   Genes: MCR5392479.1 or MCR5393313.1

7. L-Glutamine amidohydrolase (rxn00189_c0), EC 3.5.1.2, 3.5.1.38, 6.3.5.4
   H2O + L-Glutamine => NH3 + L-Glutamate  (cytosol)
   Genes: MCR5392647.1 or MCR5392648.1 or MCR5391871.1

8. L-Glutamate:NADP+ oxidoreductase (deaminating) (rxn00184_c0), EC 1.4.1.3, 1.4.1.4
   H2O + NADP + L-Glutamate <=> NADPH + NH3 + 2-Oxoglutarate + H+  (cytosol)
   Genes: MCR5392649.1 or MCR5392489.1 or MCR5393647.1 or MCR5392782.1 or MCR5392490.1

9. L-Glutamate:NADP+ oxidoreductase (transaminating) (rxn00085_c0), EC 1.4.1.13
   NADP + 2 L-Glutamate <=> NADPH + 2-Oxoglutarate + L-Glutamine + H+  (cytosol)
   Genes: (MCR5392489.1 or MCR5393647.1) and (MCR5392782.1 or MCR5392490.1)

10. 2-(Nomega-L-arginino)succinate arginine-lyase (fumarate-forming) (rxn00802_c0), EC 4.3.2.1
   L-Argininosuccinate <=> L-Arginine + Fumarate  (cytosol)
   Genes: MCR5393160.1

11. L-Citrulline:L-aspartate ligase (AMP-forming) (rxn01434_c0), EC 6.3.4.5
   ATP + L-Aspartate + Citrulline => PPi + AMP + 2 H+ + L-Argininosuccinate  (cytosol)
   Genes: MCR5393159.1

12. L-Asparagine amidohydrolase (rxn00342_c0), EC 3.5.1.1, 3.5.1.38
   L-Asparagine + H2O => NH3 + L-Aspartate  (cytosol)
   Genes: MCR5392217.1

13. L-Aspartate:ammonia ligase (AMP-forming) (rxn00340_c0), EC 6.3.1.1, 6.3.5.4
   ATP + NH3 + L-Aspartate => PPi + AMP + 2 H+ + L-Asparagine  (cytosol)